One subsystem of iEC55989_1330 (pascalaldo/bigg_models_data), a genome-scale metabolic model of an organism or community that the file does not name: 23 reactions and 24 genes.
The model file names no subsystems; reactions are grouped by the subsystem or pathway that their identifiers have in BiGG, VMH, KEGG or MetaCyc, so a group may be only a fragment of its pathway.

1. 3-deoxy-D-arabino-heptulosonate 7-phosphate synthetase, EC 2.5.1.54
   D-Erythrose 4-phosphate + H2O + Phosphoenolpyruvate -> 2-Dehydro-3-deoxy-D-arabino-heptonate 7-phosphate + Phosphate  (cytosol)
   Genes: EC55989_2890 or EC55989_0733 or EC55989_1872

2. 3-dehydroquinate synthase, EC 4.2.3.4
   2-Dehydro-3-deoxy-D-arabino-heptonate 7-phosphate -> 3-Dehydroquinate + Phosphate  (cytosol)
   Genes: EC55989_3794

3. 3-dehydroquinate dehydratase, irreversible, EC 4.2.1.10
   3-Dehydroquinate -> 3-Dehydroshikimate + H2O  (cytosol)
   Genes: EC55989_1860

4. shikimate dehydrogenase, EC 1.1.1.25, 1.1.1.282
   3-Dehydroshikimate + H+ + NADPH <-> NADP+ + Shikimate  (cytosol)
   Genes: EC55989_1859 or EC55989_3698

5. shikimate kinase, EC 2.7.1.71
   ATP + Shikimate -> ADP + H+ + Shikimate 5-phosphate  (cytosol)
   Genes: EC55989_3795 or EC55989_0397

6. 3-phosphoshikimate 1-carboxyvinyltransferase, EC 2.5.1.19
   Phosphoenolpyruvate + Shikimate 5-phosphate <-> 5-O-(1-Carboxyvinyl)-3-phosphoshikimate + Phosphate  (cytosol)
   Genes: EC55989_0953

7. chorismate synthase, EC 4.2.3.5
   5-O-(1-Carboxyvinyl)-3-phosphoshikimate -> chorismate + Phosphate  (cytosol)
   Genes: EC55989_2573

8. anthranilate synthase, EC 4.1.3.27
   chorismate + L-Glutamine -> Anthranilate + L-Glutamate + H+ + Pyruvate  (cytosol)
   Genes: EC55989_1421 and EC55989_1422

9. acetyl-CoA:anthranilate acetyltransferase
   Acetyl-CoA + Anthranilate -> N-Acetylanthranilate + CoA  (cytosol)
   Genes: EC55989_1594

10. anthranilate phosphoribosyltransferase, EC 2.4.2.18
   Anthranilate + 5-Phospho-alpha-D-ribose 1-diphosphate -> Diphosphate + N-(5-Phospho-D-ribosyl)anthranilate  (cytosol)
   Genes: EC55989_1421

11. phosphoribosylanthranilate isomerase (irreversible), EC 5.3.1.24
   N-(5-Phospho-D-ribosyl)anthranilate -> 1-(2-Carboxyphenylamino)-1-deoxy-D-ribulose 5-phosphate  (cytosol)
   Genes: EC55989_1420

12. indole-3-glycerol-phosphate synthase, EC 4.1.1.48
   1-(2-Carboxyphenylamino)-1-deoxy-D-ribulose 5-phosphate + H+ -> C'-(3-Indolyl)-glycerol 3-phosphate + CO2 + H2O  (cytosol)
   Genes: EC55989_1420

13. tryptophan synthase (indoleglycerol phosphate), EC 4.2.1.20
   C'-(3-Indolyl)-glycerol 3-phosphate + L-Serine -> Glyceraldehyde 3-phosphate + H2O + L-Tryptophan  (cytosol)
   Genes: EC55989_1418 and EC55989_1419

14. Tryptophanase (L-tryptophan), EC 4.1.99.1
   H2O + L-Tryptophan <-> Indole + Ammonium + Pyruvate  (cytosol)
   Genes: EC55989_4178

15. tryptophan synthase (indole), EC 4.2.1.122, 4.2.1.20
   Indole + L-Serine -> H2O + L-Tryptophan  (cytosol)
   Genes: EC55989_1418 and EC55989_1419

16. tryptophan synthase (indoleglycerol phosphate), EC 4.1.2.8, 4.2.1.20
   C'-(3-Indolyl)-glycerol 3-phosphate -> Glyceraldehyde 3-phosphate + Indole  (cytosol)
   Genes: EC55989_1418 and EC55989_1419

17. phenylalanine transaminase, EC 2.6.1.1, 2.6.1.5, 2.6.1.57
   2-Oxoglutarate + L-Phenylalanine <-> L-Glutamate + Phenylpyruvate  (cytosol)
   Genes: EC55989_4547 or EC55989_0977 or EC55989_4242

18. tyrosine transaminase, EC 2.6.1.1, 2.6.1.5, 2.6.1.57
   2-Oxoglutarate + L-Tyrosine <-> 3-(4-Hydroxyphenyl)pyruvate + L-Glutamate  (cytosol)
   Genes: EC55989_4547 or EC55989_0977

19. chorismate mutase, EC 5.4.99.5
   chorismate -> Prephenate  (cytosol)
   Genes: EC55989_2888 or EC55989_2889

20. prephenate dehydrogenase, EC 1.3.1.12
   NAD+ + Prephenate -> 3-(4-Hydroxyphenyl)pyruvate + CO2 + NADH  (cytosol)
   Genes: EC55989_2889

21. prephenate dehydratase, EC 4.2.1.51, 4.2.1.91
   H+ + Prephenate -> CO2 + H2O + Phenylpyruvate  (cytosol)
   Genes: EC55989_2888

22. Quinate dehydrogenase, EC 1.1.1.24, 1.1.1.282
   NAD+ + Quinate <-> 3-Dehydroquinate + 2 H+ + NADH  (cytosol)
   Genes: EC55989_1859

23. phospho-L-tyrosine phosphatase (periplasmic)
   H2O + Phosphotyrosine -> Phosphate + L-Tyrosine  (periplasm)
   Genes: EC55989_4549

Genes: EC55989_1594, EC55989_1421, EC55989_1422, EC55989_2888, EC55989_2889, EC55989_2573, EC55989_2890, EC55989_0733, EC55989_1872, EC55989_3794, EC55989_1860, EC55989_1420, EC55989_4547, EC55989_0977, EC55989_4242, EC55989_0953, EC55989_1859, EC55989_3698, EC55989_3795, EC55989_0397, EC55989_4178, EC55989_1418, EC55989_1419, EC55989_4549

Subsystem: Tyrosine, Tryptophan, and Phenylalanine Metabolism